A KEGG organism pathway
Organism: Bacillus sp. YP1 (Prokaryotes > Bacteria > Bacilli > Bacillus)
Projected from a reference pathway through KEGG orthologs, so not all of it need apply to this organism.

Reaction sequence 1
(1) ADP => dADP. dADP + Thioredoxin disulfide + H2O <=> Thioredoxin + ADP (R02017, EC 1.17.4.1). Catalysed by ribonucleoside-diphosphate reductase alpha chain: QF06_07740, QF06_20505; ribonucleoside-diphosphate reductase beta chain: QF06_07745, QF06_20510.
(2) dADP <=> dATP. ATP + dADP <=> ADP + dATP (R01137, EC 2.7.4.6). Catalysed by nucleoside-diphosphate kinase: QF06_09560.
(3) New starting compound: GDP => dGDP. dGDP + Thioredoxin disulfide + H2O <=> GDP + Thioredoxin (R02019, EC 1.17.4.1). Catalysed by ribonucleoside-diphosphate reductase alpha chain: QF06_07740, QF06_20505; ribonucleoside-diphosphate reductase beta chain: QF06_07745, QF06_20510.
(4) dGDP <=> dGTP. ATP + dGDP <=> ADP + dGTP (R01857, EC 2.7.4.6). Catalysed by nucleoside-diphosphate kinase: QF06_09560.
(5) New starting compound: CDP => dCDP. dCDP + Thioredoxin disulfide + H2O <=> Thioredoxin + CDP (R02024, EC 1.17.4.1). Catalysed by ribonucleoside-diphosphate reductase alpha chain: QF06_07740, QF06_20505; ribonucleoside-diphosphate reductase beta chain: QF06_07745, QF06_20510.
(6) dCDP <=> dCTP. ATP + dCDP <=> ADP + dCTP (R02326, EC 2.7.4.6). Catalysed by nucleoside-diphosphate kinase: QF06_09560.
(7) New starting compound: UDP <=> dUDP. dUDP + Thioredoxin disulfide + H2O <=> Thioredoxin + UDP (R02018, EC 1.17.4.1). Catalysed by ribonucleoside-diphosphate reductase alpha chain: QF06_07740, QF06_20505; ribonucleoside-diphosphate reductase beta chain: QF06_07745, QF06_20510.
(8) dUDP <=> dUTP. ATP + dUDP <=> ADP + dUTP (R02331, EC 2.7.4.6). Catalysed by nucleoside-diphosphate kinase: QF06_09560.

Reaction sequence 2
(1) UDP <=> dUDP. Reaction R02018 (QF06_07740, QF06_20505, QF06_07745, QF06_20510), as in step 7 of reaction sequence 1.
(2) dUDP <=> dUTP. Reaction R02331 (QF06_09560), as in step 8 of reaction sequence 1.
(3) dUTP => dUMP. dUTP + H2O <=> dUMP + Diphosphate (R02100, EC 3.6.1.23). Catalysed by dUTP diphosphatase: QF06_07885.
(4) dUMP => dTMP. dUMP + 5,10-Methylenetetrahydrofolate <=> Dihydrofolate + dTMP (R02101, EC 2.1.1.45). Catalysed by thymidylate synthase: QF06_07895.
(5) dTMP => dTDP. ATP + dTMP <=> ADP + dTDP (R02094, EC 2.7.4.9). Catalysed by dTMP kinase: QF06_19145.
(6) dTDP <=> dTTP. ATP + dTDP <=> ADP + dTTP (R02093, EC 2.7.4.6). Catalysed by nucleoside-diphosphate kinase: QF06_09560.

Reaction sequence 3
(1) IMP => Xanthosine 5'-phosphate. IMP + NAD+ + H2O <=> Xanthosine 5'-phosphate + NADH + H+ (R01130, EC 1.1.1.205). Catalysed by IMP dehydrogenase: QF06_19030.
(2) Xanthosine 5'-phosphate => GMP. ATP + Xanthosine 5'-phosphate + Ammonia <=> AMP + Diphosphate + GMP (R01230, EC 6.3.5.2). Catalysed by GMP synthase (glutamine-hydrolysing): QF06_02095. Alternatively: ATP + Xanthosine 5'-phosphate + L-Glutamine + H2O <=> AMP + Diphosphate + GMP + L-Glutamate (R01231, EC 6.3.5.2). Catalysed by GMP synthase (glutamine-hydrolysing): QF06_02095.
(3) GMP <=> GDP. ATP + GMP <=> ADP + GDP (R00332, EC 2.7.4.8). Catalysed by guanylate kinase: QF06_06865, QF06_20630.
(4) GDP <=> GTP. ATP + GDP <=> ADP + GTP (R00330, EC 2.7.4.6). Catalysed by nucleoside-diphosphate kinase: QF06_09560.

Reaction sequence 4
(1) UMP <=> UDP. ATP + UMP <=> ADP + UDP (R00158, EC 2.7.4.22). Catalysed by uridylate kinase: pyrH (QF06_07285).
(2) UDP <=> UTP. ATP + UDP <=> ADP + UTP (R00156, EC 2.7.4.6). Catalysed by nucleoside-diphosphate kinase: QF06_09560.
(3) UTP => CTP. ATP + UTP + Ammonia <=> ADP + Orthophosphate + CTP (R00571, EC 6.3.4.2). Catalysed by CTP synthase: QF06_16985. Alternatively: ATP + UTP + L-Glutamine + H2O <=> ADP + Orthophosphate + CTP + L-Glutamate (R00573, EC 6.3.4.2). Catalysed by CTP synthase: QF06_16985.
(4) CTP <=> CDP. ATP + CDP <=> ADP + CTP (R00570, EC 2.7.4.6). Catalysed by nucleoside-diphosphate kinase: QF06_09560.

Reaction sequence 5 (genes listed for only part of it)
(1) AMP => IMP. Reaction R00181. No gene is listed for this step.
(2) IMP => Inosine. IMP + H2O <=> Inosine + Orthophosphate (R01126, EC 3.1.3.5). Catalysed by 2',3'-cyclic-nucleotide 2'-phosphodiesterase / 3'-nucleotidase / 5'-nucleotidase: cpdB (QF06_02795).
(3) From the substrate of step 1: AMP => Adenosine. AMP + H2O <=> Adenosine + Orthophosphate (R00183, EC 3.1.3.5). Catalysed by 2',3'-cyclic-nucleotide 2'-phosphodiesterase / 3'-nucleotidase / 5'-nucleotidase: cpdB.
(4) Adenosine => Inosine. Adenosine + H2O <=> Inosine + Ammonia (R01560, EC 3.5.4.4). Catalysed by purine-nucleoside/S-methyl-5'-thioadenosine phosphorylase / adenosine deaminase: QF06_06710.
(5) Inosine <=> Hypoxanthine. Inosine + Orthophosphate <=> Hypoxanthine + alpha-D-Ribose 1-phosphate (R01863, EC 2.4.2.1). Catalysed by purine-nucleoside phosphorylase: QF06_09925; purine-nucleoside phosphorylase: QF06_08945; purine-nucleoside/S-methyl-5'-thioadenosine phosphorylase / adenosine deaminase: QF06_06710.
(6) Hypoxanthine => Xanthine. Hypoxanthine + NAD+ + H2O <=> Xanthine + NADH + H+ (R01768, EC 1.17.1.4). Catalysed by xanthine dehydrogenase molybdenum-binding subunit: QF06_14560; xanthine dehydrogenase FAD-binding subunit: QF06_14565; xanthine dehydrogenase iron-sulfur-binding subunit: QF06_14555.
(7) Xanthine => Urate. Xanthine + NAD+ + H2O <=> Urate + NADH + H+ (R02103, EC 1.17.1.4). Catalysed by xanthine dehydrogenase molybdenum-binding subunit: QF06_14560; xanthine dehydrogenase FAD-binding subunit: QF06_14565; xanthine dehydrogenase iron-sulfur-binding subunit: QF06_14555.

Reaction sequence 6
(1) IMP => N6-(1,2-Dicarboxyethyl)-AMP. GTP + IMP + L-Aspartate <=> GDP + Orthophosphate + N6-(1,2-Dicarboxyethyl)-AMP (R01135, EC 6.3.4.4). Catalysed by adenylosuccinate synthase: QF06_18695.
(2) N6-(1,2-Dicarboxyethyl)-AMP => AMP. N6-(1,2-Dicarboxyethyl)-AMP <=> Fumarate + AMP (R01083, EC 4.3.2.2). Catalysed by adenylosuccinate lyase: QF06_02140.
(3) AMP <=> ADP. ATP + AMP <=> 2 ADP (R00127, EC 2.7.4.3). Catalysed by adenylate kinase: QF06_19760.
(4) ADP <=> ATP. ATP + NDP <=> ADP + Nucleoside triphosphate (R00331, EC 2.7.4.6). Catalysed by nucleoside-diphosphate kinase: QF06_09560.

Reaction sequence 7
(1) GMP => Guanosine. GMP + H2O <=> Guanosine + Orthophosphate (R01227, EC 3.1.3.5). Catalysed by 2',3'-cyclic-nucleotide 2'-phosphodiesterase / 3'-nucleotidase / 5'-nucleotidase: cpdB.
(2) Guanosine <=> Guanine. Guanosine + Orthophosphate <=> Guanine + alpha-D-Ribose 1-phosphate (R02147, EC 2.4.2.1). Catalysed by purine-nucleoside phosphorylase: QF06_09925; purine-nucleoside phosphorylase: QF06_08945; purine-nucleoside/S-methyl-5'-thioadenosine phosphorylase / adenosine deaminase: QF06_06710.
(3) Guanine => Xanthine. Guanine + H2O <=> Xanthine + Ammonia (R01676, EC 3.5.4.3). Catalysed by guanine deaminase: QF06_05605.
(4) Xanthine => Urate. Reaction R02103 (QF06_14560, QF06_14565, QF06_14555), as in step 7 of reaction sequence 5.

Further reactions
- Adenine <=> AMP. AMP + Diphosphate <=> Adenine + 5-Phospho-alpha-D-ribose 1-diphosphate (R00190, EC 2.4.2.7). Catalysed by adenine phosphoribosyltransferase: QF06_11995.
- Adenine => Hypoxanthine. Adenine + H2O <=> Hypoxanthine + Ammonia (R01244, EC 3.5.4.2). Catalysed by adenine deaminase: QF06_02205, QF06_06280.
- Hypoxanthine => IMP. IMP + Diphosphate <=> Hypoxanthine + 5-Phospho-alpha-D-ribose 1-diphosphate (R01132, EC 2.4.2.8). Catalysed by hypoxanthine phosphoribosyltransferase: QF06_19355.
- GMP => IMP. IMP + Ammonia + NADP+ <=> GMP + NADPH + H+ (R01134, EC 1.7.1.7). Catalysed by GMP reductase: QF06_14380.
- Deoxyguanosine => dGMP. ATP + Deoxyguanosine <=> ADP + dGMP (R01967, EC 2.7.1.113). Catalysed by deoxyguanosine kinase: QF06_19065.
- dGMP => Deoxyguanosine. dGMP + H2O <=> Deoxyguanosine + Orthophosphate (R01968, EC 3.1.3.5). Catalysed by 2',3'-cyclic-nucleotide 2'-phosphodiesterase / 3'-nucleotidase / 5'-nucleotidase: cpdB.
- Deoxyguanosine <=> Guanine. Deoxyguanosine + Orthophosphate <=> Guanine + 2-Deoxy-D-ribose 1-phosphate (R01969, EC 2.4.2.1). Catalysed by purine-nucleoside phosphorylase: QF06_09925; purine-nucleoside phosphorylase: QF06_08945.
- Guanine => GMP. GMP + Diphosphate <=> Guanine + 5-Phospho-alpha-D-ribose 1-diphosphate (R01229, EC 2.4.2.22, 2.4.2.8). Catalysed by hypoxanthine phosphoribosyltransferase: QF06_19355; xanthine phosphoribosyltransferase: QF06_09240.
- dGMP <=> dGDP. ATP + dGMP <=> ADP + dGDP (R02090, EC 2.7.4.8). Catalysed by guanylate kinase: QF06_06865, QF06_20630.
- Uracil => UMP. UMP + Diphosphate <=> Uracil + 5-Phospho-alpha-D-ribose 1-diphosphate (R00966, EC 2.4.2.9). Catalysed by uracil phosphoribosyltransferase: upp (QF06_16855); pyrimidine operon attenuation protein / uracil phosphoribosyltransferase: QF06_06760.
- UMP => Uridine. UMP + H2O <=> Uridine + Orthophosphate (R00963, EC 3.1.3.5). Catalysed by 2',3'-cyclic-nucleotide 2'-phosphodiesterase / 3'-nucleotidase / 5'-nucleotidase: cpdB.
- Uridine => UMP. ATP + Uridine <=> ADP + UMP (R00964, EC 2.7.1.48). Catalysed by uridine kinase: QF06_11855.
- Uridine => UMP. GTP + Uridine <=> GDP + UMP (R00968, EC 2.7.1.48). Catalysed by uridine kinase: QF06_11855.
- Uridine <=> Uracil. Uridine + Orthophosphate <=> Uracil + alpha-D-Ribose 1-phosphate (R01876, EC 2.4.2.2). Catalysed by pyrimidine-nucleoside phosphorylase: deoA (QF06_18170).
- CMP => Cytidine. CMP + H2O <=> Cytidine + Orthophosphate (R00511, EC 3.1.3.5). Catalysed by 2',3'-cyclic-nucleotide 2'-phosphodiesterase / 3'-nucleotidase / 5'-nucleotidase: cpdB.
- Cytidine => CMP. ATP + Cytidine <=> ADP + CMP (R00513, EC 2.7.1.48). Catalysed by uridine kinase: QF06_11855.
- CMP <=> CDP. ATP + CMP <=> ADP + CDP (R00512, EC 2.7.4.25). Catalysed by CMP/dCMP kinase: QF06_09645.
- Cytidine => CMP. GTP + Cytidine <=> GDP + CMP (R00517, EC 2.7.1.48). Catalysed by uridine kinase: QF06_11855.
- Cytidine => Uridine. Cytidine + H2O <=> Uridine + Ammonia (R01878, EC 3.5.4.5). Catalysed by cytidine deaminase: QF06_10830.
- Cytidine <=> Cytosine. Cytidine + Orthophosphate <=> Cytosine + alpha-D-Ribose 1-phosphate (R02296, EC 2.4.2.2). Catalysed by pyrimidine-nucleoside phosphorylase: deoA.
- dCMP => dUMP. dCMP + H2O <=> dUMP + Ammonia (R01663, EC 3.5.4.12). Catalysed by dCMP deaminase: QF06_10975.
- dUMP => dUDP. ATP + dUMP <=> ADP + dUDP (R02098, EC 2.7.4.9). Catalysed by dTMP kinase: QF06_19145.
- dUMP => Deoxyuridine. dUMP + H2O <=> Deoxyuridine + Orthophosphate (R02102, EC 3.1.3.5). Catalysed by 2',3'-cyclic-nucleotide 2'-phosphodiesterase / 3'-nucleotidase / 5'-nucleotidase: cpdB.
- Deoxyuridine => dUMP. ATP + Deoxyuridine <=> ADP + dUMP (R02099, EC 2.7.1.21). Catalysed by thymidine kinase: QF06_16940, QF06_20660.
- dCMP => Deoxycytidine. dCMP + H2O <=> Deoxycytidine + Orthophosphate (R01664, EC 3.1.3.5). Catalysed by 2',3'-cyclic-nucleotide 2'-phosphodiesterase / 3'-nucleotidase / 5'-nucleotidase: cpdB.
- Deoxycytidine => dCMP. ATP + Deoxycytidine <=> ADP + dCMP (R01666, EC 2.7.1.74). Catalysed by deoxyadenosine/deoxycytidine kinase: QF06_19060, QF06_20585.
- dCMP <=> dCDP. ATP + dCMP <=> ADP + dCDP (R01665, EC 2.7.4.25). Catalysed by CMP/dCMP kinase: QF06_09645.
- Deoxycytidine => Deoxyuridine. Deoxycytidine + H2O <=> Deoxyuridine + Ammonia (R02485, EC 3.5.4.5). Catalysed by cytidine deaminase: QF06_10830.
- dTMP => Thymidine. dTMP + H2O <=> Thymidine + Orthophosphate (R01569, EC 3.1.3.5). Catalysed by 2',3'-cyclic-nucleotide 2'-phosphodiesterase / 3'-nucleotidase / 5'-nucleotidase: cpdB.
- Thymidine => dTMP. ATP + Thymidine <=> ADP + dTMP (R01567, EC 2.7.1.21). Catalysed by thymidine kinase: QF06_16940, QF06_20660.
- Thymidine <=> Thymine. Thymidine + Orthophosphate <=> Thymine + 2-Deoxy-D-ribose 1-phosphate (R01570, EC 2.4.2.2). Catalysed by pyrimidine-nucleoside phosphorylase: deoA.
- dTTP => dTMP. dTTP + H2O <=> dTMP + Diphosphate (R11323, EC 3.6.1.-). Catalysed by nucleoside triphosphate pyrophosphatase: QF06_12220.
- Adenosine <=> Adenine. Adenosine + Orthophosphate <=> Adenine + alpha-D-Ribose 1-phosphate (R01561, EC 2.4.2.1). Catalysed by purine-nucleoside phosphorylase: QF06_09925; purine-nucleoside phosphorylase: QF06_08945; purine-nucleoside/S-methyl-5'-thioadenosine phosphorylase / adenosine deaminase: QF06_06710.
- Xanthine => Xanthosine 5'-phosphate. Xanthosine 5'-phosphate + Diphosphate <=> Xanthine + 5-Phospho-alpha-D-ribose 1-diphosphate (R02142, EC 2.4.2.22, 2.4.2.8). Catalysed by hypoxanthine phosphoribosyltransferase: QF06_19355; xanthine phosphoribosyltransferase: QF06_09240.
- Xanthosine 5'-phosphate => Xanthosine. Xanthosine 5'-phosphate + H2O <=> Xanthosine + Orthophosphate (R02719, EC 3.1.3.5). Catalysed by 2',3'-cyclic-nucleotide 2'-phosphodiesterase / 3'-nucleotidase / 5'-nucleotidase: cpdB.
- Xanthosine <=> Xanthine. Xanthosine + Orthophosphate <=> Xanthine + alpha-D-Ribose 1-phosphate (R02297, EC 2.4.2.1). Catalysed by purine-nucleoside phosphorylase: QF06_09925; purine-nucleoside phosphorylase: QF06_08945.
- UTP => UMP. UTP + H2O <=> UMP + Diphosphate (R00662, EC 3.6.1.-). Catalysed by nucleoside triphosphate pyrophosphatase: QF06_12220.
- CTP => CMP. CTP + H2O <=> CMP + Diphosphate (R00515, EC 3.6.1.-). Catalysed by nucleoside triphosphate pyrophosphatase: QF06_12220.
- XTP => Xanthosine 5'-phosphate. XTP + H2O <=> Xanthosine 5'-phosphate + Diphosphate (R02720, EC 3.6.1.66). Catalysed by XTP/dITP diphosphohydrolase: QF06_12385.
- dIDP <=> dITP. ATP + dIDP <=> ADP + dITP (R03530, EC 2.7.4.6). Catalysed by nucleoside-diphosphate kinase: QF06_09560.
- dITP => 2'-Deoxyinosine 5'-phosphate. dITP + H2O <=> 2'-Deoxyinosine 5'-phosphate + Diphosphate (R03531, EC 3.6.1.66). Catalysed by XTP/dITP diphosphohydrolase: QF06_12385.
- 2'-Deoxyinosine 5'-phosphate => Deoxyinosine. 2'-Deoxyinosine 5'-phosphate + H2O <=> Deoxyinosine + Orthophosphate (R12958, EC 3.1.3.5). Catalysed by 2',3'-cyclic-nucleotide 2'-phosphodiesterase / 3'-nucleotidase / 5'-nucleotidase: cpdB.
- Deoxyinosine <=> Hypoxanthine. Deoxyinosine + Orthophosphate <=> Hypoxanthine + 2-Deoxy-D-ribose 1-phosphate (R02748, EC 2.4.2.1). Catalysed by purine-nucleoside phosphorylase: QF06_09925; purine-nucleoside phosphorylase: QF06_08945.
- IDP <=> ITP. ATP + IDP <=> ADP + ITP (R00722, EC 2.7.4.6). Catalysed by nucleoside-diphosphate kinase: QF06_09560.
- dAMP <=> dADP. ATP + dAMP <=> ADP + dADP (R01547, EC 2.7.4.3). Catalysed by adenylate kinase: QF06_19760.
- dAMP => Deoxyadenosine. dAMP + H2O <=> Deoxyadenosine + Orthophosphate (R02088, EC 3.1.3.5). Catalysed by 2',3'-cyclic-nucleotide 2'-phosphodiesterase / 3'-nucleotidase / 5'-nucleotidase: cpdB.
- Deoxyadenosine => dAMP. ATP + Deoxyadenosine <=> ADP + dAMP (R02089, EC 2.7.1.76). Catalysed by deoxyadenosine/deoxycytidine kinase: QF06_19060, QF06_20585.
- Deoxyadenosine <=> Adenine. Deoxyadenosine + Orthophosphate <=> Adenine + 2-Deoxy-D-ribose 1-phosphate (R02557, EC 2.4.2.1). Catalysed by purine-nucleoside phosphorylase: QF06_09925; purine-nucleoside phosphorylase: QF06_08945.

Name of this pathway: Nucleotide metabolism - Bacillus sp. YP1
KEGG pathway bacy01232
Class: Pathway map

Modules complete in this genome
- Adenine ribonucleotide biosynthesis, IMP => ADP,ATP (M00049)
- Guanine ribonucleotide biosynthesis, IMP => GDP,GTP (M00050)
- Pyrimidine ribonucleotide biosynthesis, UMP => UDP/UTP,CDP/CTP (M00052)
- Deoxyribonucleotide biosynthesis, ADP/GDP/CDP/UDP => dATP/dGTP/dCTP/dUTP (M00053)
- Pyrimidine deoxyribonucleotide biosynthesis, UDP => dTTP (M00938)
- Guanine ribonucleotide degradation, GMP => Urate (M00959)
- Adenine ribonucleotide degradation, AMP => Urate (M00958)
